# De Novo Triacylglycerol Biosynthesis TG(18:1(9Z)/14:1(9Z)/20:3(8Z,11Z,14Z)) (SMP0033136, PW034038)

Organism: Homo sapiens
Category: Metabolite Pathway / Metabolic

## Steps
1. NADH + Dihydroxyacetone phosphate + Hydrogen Ion => NAD + Glycerol 3-phosphate; enzyme: Glycerol-3-phosphate dehydrogenase [NAD(+)], cytoplasmic (GPD1)
2. Oleoyl-CoA + Glycerol 3-phosphate => Coenzyme A + LPA(18:1(9Z)/0:0); enzyme: Glycerol-3-phosphate acyltransferase 1, mitochondrial (GPAM)
3. LPA(18:1(9Z)/0:0) + Myristoleoyl-CoA => Coenzyme A + PA(18:1(9Z)/14:1(9Z)); enzyme: 1-acyl-sn-glycerol-3-phosphate acyltransferase alpha (AGPAT1)
4. PA(18:1(9Z)/14:1(9Z)) + Water => DG(18:1(9Z)/14:1(9Z)/0:0) + Phosphate; enzyme: Phosphatidate phosphatase LPIN1 (LPIN1)
5. DG(18:1(9Z)/14:1(9Z)/0:0) + Dihomo-gamma-Linolenoyl-CoA => Coenzyme A + TG(18:1(9Z)/14:1(9Z)/20:3(8Z,11Z,14Z)); enzyme: Diacylglycerol O-acyltransferase 1 (DGAT1)

## Linked pathways
Glycolysis via Dihydroxyacetone phosphate

## Proteins
Glycerol-3-phosphate acyltransferase 1, mitochondrial (GPAM, Q9HCL2); Glycerol-3-phosphate dehydrogenase [NAD(+)], cytoplasmic (GPD1, P21695); 1-acyl-sn-glycerol-3-phosphate acyltransferase alpha (AGPAT1, Q99943); Diacylglycerol O-acyltransferase 1 (DGAT1, O75907); Phosphatidate phosphatase LPIN1 (LPIN1, Q14693)

## Metabolites
Coenzyme A; DG(18:1(9Z)/14:1(9Z)/0:0); Dihomo-gamma-Linolenoyl-CoA; Dihydroxyacetone phosphate; Glycerol 3-phosphate; Hydrogen Ion; LPA(18:1(9Z)/0:0); Myristoleoyl-CoA; NAD; NADH; Oleoyl-CoA; PA(18:1(9Z)/14:1(9Z)); Phosphate; TG(18:1(9Z)/14:1(9Z)/20:3(8Z,11Z,14Z)); Water

## Description
A triglyceride (TG, triacylglycerol, TAG, or triacylglyceride) is an ester derived from glycerol and three fatty acids. Triglycerides are the main constituents of body fat in humans and other animals, as well as vegetable fat. They are also present in the blood to enable the bidirectional transference of adipose fat and blood glucose from the liver, and are a major component of human skin oils. (Wikipedia) De novo biosynthesis of triglycerides is also known as the phosphatidic acid pathway, and it is mainly associated with the liver and adipose tissue. All membrane-localized enzymes are coloured dark green in the image. First, dihydroxyacetone phosphate (or glycerone phosphate) from glycolysis is used by the cytosolic enzyme glycerol-3-phosphate dehydrogenase [NAD(+)] to synthesize sn-glycerol 3-phosphate. Second, the mitochondrial outer membrane enzyme glycerol-3-phosphate acyltransferase esterifies an acyl-group to the sn-1 position of sn-glycerol 3-phosphate to form 1-acyl-sn-glycerol 3-phosphate (lysophosphatidic acid or LPA). The next three steps are localized to the endoplasmic reticulum membrane. The enzyme 1-acyl-sn-glycerol-3-phosphate acyltransferase converts LPA into phosphatidic acid (1,2-diacyl-sn-glycerol 3-phosphate) by esterifying an acyl-group to the sn-2 position of the glycerol backbone. Next, magnesium-dependent phosphatidate phosphatase catalyzes the conversion of phosphatidic acid into diacylglycerol. Last, the enzyme diacylglycerol O-acyltransferase synthesizes triacylglycerol from diacylglycerol and a fatty acyl-CoA.

## References
PMID 18238778, PMID 21873652, PMID 16214399, PMID 8944226, PMID 24549054, PMID 7772607, PMID 14702039, PMID 17974005